A KEGG organism pathway
Organism: Streptomyces goshikiensis (Prokaryotes > Bacteria > Actinomycetota > Streptomyces) (part 5 of 9)
Projected from a reference pathway through KEGG orthologs, so not all of it need apply to this organism.

[Reaction sequence 76]
3. 2-Methylmaleate <=> D-erythro-3-Methylmalate. 2-Methylmaleate + H2O <=> D-erythro-3-Methylmalate (R03898, EC 4.2.1.35). Catalysed by 3-isopropylmalate/(R)-2-methylmalate dehydratase large subunit: leuC; 3-isopropylmalate/(R)-2-methylmalate dehydratase small subunit: leuD.
4. D-erythro-3-Methylmalate <=> 2-Oxobutanoate. 2-Oxobutanoate + CO2 + NADH + H+ <=> D-erythro-3-Methylmalate + NAD+ (R00994, EC 1.1.1.85). Catalysed by 3-isopropylmalate dehydrogenase: PET44_23125.

[Reaction sequence 77 (genes listed for only part of it)]
1. L-Tyrosine <=> (S)-beta-Tyrosine (R11366, EC 5.4.3.6). Catalysed by MIO-dependent L-tyrosine 2,3-aminomutase: cmdF (PET44_35075).
2. (S)-beta-Tyrosine <=> (S)-beta-Tyrosyl-[pcp]. Reaction R11367. No gene is listed for this step.
3. (S)-beta-Tyrosyl-[pcp] <=> (S)-3-Chloro-beta-tyrosyl-[pcp]. (S)-beta-Tyrosyl-[pcp] + FADH2 + Cl- + Oxygen + H+ <=> (S)-3-Chloro-beta-tyrosyl-[pcp] + FAD + 2 H2O (R11368, EC 1.14.19.-). Catalysed by flavin reductase: PET44_34895.
4. (S)-3-Chloro-beta-tyrosyl-[pcp] <=> (S)-3-Chloro-4,5-dihydroxy-beta-phenylalanyl-[pcp]. (S)-3-Chloro-beta-tyrosyl-[pcp] + FADH2 + Oxygen <=> (S)-3-Chloro-4,5-dihydroxy-beta-phenylalanyl-[pcp] + FAD + H2O (R10731, EC 1.14.14.15). Catalysed by two-component FAD-dependent monooxygenase: PET44_34970.

[Reaction sequence 78 (genes listed for only part of it)]
1. 5-(2-Hydroxyethyl)-4-methylthiazole <=> 4-Methyl-5-(2-phosphooxyethyl)thiazole. Reaction R04448. No gene is listed for this step.
2. New starting compound: 4-Amino-5-hydroxymethyl-2-methylpyrimidine <=> 4-Amino-2-methyl-5-(phosphooxymethyl)pyrimidine. ATP + 4-Amino-5-hydroxymethyl-2-methylpyrimidine <=> ADP + 4-Amino-2-methyl-5-(phosphooxymethyl)pyrimidine (R03471, EC 2.7.1.49). Catalysed by hydroxymethylpyrimidine/phosphomethylpyrimidine kinase: thiD.
3. 4-Amino-2-methyl-5-(phosphooxymethyl)pyrimidine <=> 4-Amino-5-hydroxymethyl-2-methylpyrimidine diphosphate. Reaction R04509 (thiD), as in step 7 of reaction sequence 64.
4. 4-Amino-5-hydroxymethyl-2-methylpyrimidine diphosphate + 4-Methyl-5-(2-phosphooxyethyl)thiazole <=> Thiamin monophosphate. 4-Amino-5-hydroxymethyl-2-methylpyrimidine diphosphate + 4-Methyl-5-(2-phosphooxyethyl)thiazole <=> Diphosphate + Thiamin monophosphate (R03223, EC 2.5.1.3). Catalysed by thiamine-phosphate pyrophosphorylase: thiE.

[Reaction sequence 79 (genes listed for only part of it)]
1. L-Glutamate + L-Cysteine <=> gamma-L-Glutamyl-L-cysteine. Reaction R00894 (egtA, PET44_01490, PET44_03555, PET44_10860, PET44_31310, PET44_31355), as in step 1 of reaction sequence 49.
2. New starting compound: L-Histidine <=> Hercynine. Reaction R01169. No gene is listed for this step.
3. gamma-L-Glutamyl-L-cysteine + Hercynine <=> gamma-L-Glutamyl-S-(hercyn-2-yl)-L-cysteine S-oxide. Hercynine + gamma-L-Glutamyl-L-cysteine + Oxygen <=> gamma-L-Glutamyl-S-(hercyn-2-yl)-L-cysteine S-oxide + H2O (R11013, EC 1.14.99.50). Catalysed by gamma-glutamyl hercynylcysteine S-oxide synthase: egtB (PET44_28115).
4. gamma-L-Glutamyl-S-(hercyn-2-yl)-L-cysteine S-oxide <=> S-(Hercyn-2-yl)-L-cysteine S-oxide. gamma-L-Glutamyl-S-(hercyn-2-yl)-L-cysteine S-oxide + H2O <=> S-(Hercyn-2-yl)-L-cysteine S-oxide + L-Glutamate (R11021, EC 3.5.1.118). Catalysed by gamma-glutamyl hercynylcysteine S-oxide hydrolase: egtC (PET44_28110).
5. S-(Hercyn-2-yl)-L-cysteine S-oxide <=> Ergothioneine. Reaction R11023. No gene is listed for this step.

[Reaction sequence 80 (genes listed for only part of it)]
1. D-Glucose 1-phosphate <=> dTDP-glucose. dTTP + D-Glucose 1-phosphate <=> Diphosphate + dTDP-glucose (R02328, EC 2.7.7.24). Catalysed by glucose-1-phosphate thymidylyltransferase: PET44_03360, rfbA (PET44_28315).
2. dTDP-glucose <=> dTDP-4-oxo-6-deoxy-D-glucose. dTDP-glucose <=> dTDP-4-oxo-6-deoxy-D-glucose + H2O (R06513, EC 4.2.1.46). Catalysed by dTDP-glucose 4,6-dehydratase: rfbB (PET44_28310), PET44_35125.
3. dTDP-4-oxo-6-deoxy-D-glucose <=> dTDP-4-amino-4,6-dideoxy-D-glucose. dTDP-4-amino-4,6-dideoxy-D-glucose + 2-Oxoglutarate <=> dTDP-4-oxo-6-deoxy-D-glucose + L-Glutamate (R02773, EC 2.6.1.33). Catalysed by dTDP-4-amino-4,6-dideoxy-D-glucose transaminase: PET44_28275.
4. dTDP-4-amino-4,6-dideoxy-D-glucose <=> dTDP-4-acetamido-4,6-dideoxy-D-glucose. Reaction R10174. No gene is listed for this step.

[Reaction sequence 81 (genes listed for only part of it)]
1. Triacylglycerol <=> 1,2-Diacyl-sn-glycerol. Triacylglycerol + H2O <=> 1,2-Diacyl-sn-glycerol + Fatty acid (R02250, EC 3.1.1.3). Catalysed by triacylglycerol lipase: PET44_10820.
2. 1,2-Diacyl-sn-glycerol <=> 1-Acylglycerol. 1,2-Diacyl-sn-glycerol + H2O <=> 1-Acylglycerol + Fatty acid (R02687, EC 3.1.1.3). Catalysed by triacylglycerol lipase: PET44_10820.
3. 1-Acylglycerol <=> Glycerol. Reaction R01351. No gene is listed for this step.

[Further reactions]
* Acetoacetyl-[acp] <=> (3R)-3-Hydroxybutanoyl-[acyl-carrier protein]. (3R)-3-Hydroxybutanoyl-[acyl-carrier protein] + NADP+ <=> Acetoacetyl-[acp] + NADPH + H+ (R04533, EC 1.1.1.100). Catalysed by 3-oxoacyl-[acyl-carrier protein] reductase: fabG (PET44_08055), PET44_08165, PET44_08905, PET44_24075, fabG (PET44_26835), PET44_28395, PET44_32800.
* But-2-enoyl-[acyl-carrier protein] <=> Butyryl-[acp]. Butyryl-[acp] + NAD+ <=> But-2-enoyl-[acyl-carrier protein] + NADH + H+ (R04429, EC 1.3.1.9). Catalysed by enoyl-[acyl-carrier protein] reductase / trans-2-enoyl-CoA reductase (NAD+): fabV (PET44_24770).
* Butyryl-[acp] + Malonyl-[acyl-carrier protein] <=> 3-Oxohexanoyl-[acp]. Butyryl-[acp] + Malonyl-[acyl-carrier protein] <=> 3-Oxohexanoyl-[acp] + CO2 + Acyl-carrier protein (R04952, EC 2.3.1.179). Catalysed by 3-oxoacyl-[acyl-carrier-protein] synthase II: fabF, PET44_31915, PET44_35155.
* 3-Oxohexanoyl-[acp] <=> (3R)-3-Hydroxyhexanoyl-[acyl-carrier protein]. (3R)-3-Hydroxyhexanoyl-[acyl-carrier protein] + NADP+ <=> 3-Oxohexanoyl-[acp] + NADPH + H+ (R04953, EC 1.1.1.100). Catalysed by 3-oxoacyl-[acyl-carrier protein] reductase: fabG, PET44_08165, PET44_08905, PET44_24075, PET44_28395, PET44_32800.
* trans-Hex-2-enoyl-[acp] <=> Hexanoyl-[acp]. Hexanoyl-[acp] + NAD+ <=> trans-Hex-2-enoyl-[acp] + NADH + H+ (R04955, EC 1.3.1.9). Catalysed by enoyl-[acyl-carrier protein] reductase / trans-2-enoyl-CoA reductase (NAD+): fabV.
* Hexanoyl-[acp] + Malonyl-[acyl-carrier protein] <=> 3-Oxooctanoyl-[acp]. Hexanoyl-[acp] + Malonyl-[acyl-carrier protein] <=> 3-Oxooctanoyl-[acp] + CO2 + Acyl-carrier protein (R04957, EC 2.3.1.179). Catalysed by 3-oxoacyl-[acyl-carrier-protein] synthase II: fabF, PET44_31915, PET44_35155.
* 3-Oxooctanoyl-[acp] <=> (3R)-3-Hydroxyoctanoyl-[acyl-carrier protein]. (3R)-3-Hydroxyoctanoyl-[acyl-carrier protein] + NADP+ <=> 3-Oxooctanoyl-[acp] + NADPH + H+ (R04536, EC 1.1.1.100). Catalysed by 3-oxoacyl-[acyl-carrier protein] reductase: fabG, PET44_08165, PET44_08905, PET44_24075, PET44_28395, PET44_32800.
* trans-Oct-2-enoyl-[acp] <=> Octanoyl-[acp]. Octanoyl-[acp] + NAD+ <=> trans-Oct-2-enoyl-[acp] + NADH + H+ (R04958, EC 1.3.1.9). Catalysed by enoyl-[acyl-carrier protein] reductase / trans-2-enoyl-CoA reductase (NAD+): fabV.
* Octanoyl-[acp] + Malonyl-[acyl-carrier protein] <=> 3-Oxodecanoyl-[acp]. Octanoyl-[acp] + Malonyl-[acyl-carrier protein] <=> 3-Oxodecanoyl-[acp] + CO2 + Acyl-carrier protein (R04960, EC 2.3.1.179). Catalysed by 3-oxoacyl-[acyl-carrier-protein] synthase II: fabF, PET44_31915, PET44_35155.
* 3-Oxodecanoyl-[acp] <=> (3R)-3-Hydroxydecanoyl-[acyl-carrier protein]. (3R)-3-Hydroxydecanoyl-[acyl-carrier protein] + NADP+ <=> 3-Oxodecanoyl-[acp] + NADPH (R04534, EC 1.1.1.100). Catalysed by 3-oxoacyl-[acyl-carrier protein] reductase: fabG, PET44_08165, PET44_08905, PET44_24075, PET44_28395, PET44_32800.
* trans-Dec-2-enoyl-[acp] <=> Decanoyl-[acp]. Decanoyl-[acp] + NAD+ <=> trans-Dec-2-enoyl-[acp] + NADH + H+ (R04961, EC 1.3.1.9). Catalysed by enoyl-[acyl-carrier protein] reductase / trans-2-enoyl-CoA reductase (NAD+): fabV.
* Decanoyl-[acp] + Malonyl-[acyl-carrier protein] <=> 3-Oxododecanoyl-[acp]. Decanoyl-[acp] + Malonyl-[acyl-carrier protein] <=> 3-Oxododecanoyl-[acp] + CO2 + Acyl-carrier protein (R04963, EC 2.3.1.179). Catalysed by 3-oxoacyl-[acyl-carrier-protein] synthase II: fabF, PET44_31915, PET44_35155.
* 3-Oxododecanoyl-[acp] <=> (3R)-3-Hydroxydodecanoyl-[acyl-carrier protein]. (3R)-3-Hydroxydodecanoyl-[acyl-carrier protein] + NADP+ <=> 3-Oxododecanoyl-[acp] + NADPH + H+ (R04964, EC 1.1.1.100). Catalysed by 3-oxoacyl-[acyl-carrier protein] reductase: fabG, PET44_08165, PET44_08905, PET44_24075, PET44_28395, PET44_32800.
* trans-Dodec-2-enoyl-[acp] <=> Dodecanoyl-[acyl-carrier protein]. Dodecanoyl-[acyl-carrier protein] + NAD+ <=> trans-Dodec-2-enoyl-[acp] + NADH + H+ (R04724, EC 1.3.1.9). Catalysed by enoyl-[acyl-carrier protein] reductase / trans-2-enoyl-CoA reductase (NAD+): fabV.
* Dodecanoyl-[acyl-carrier protein] + Malonyl-[acyl-carrier protein] <=> 3-Oxotetradecanoyl-[acp]. Dodecanoyl-[acyl-carrier protein] + Malonyl-[acyl-carrier protein] <=> 3-Oxotetradecanoyl-[acp] + CO2 + Acyl-carrier protein (R04726, EC 2.3.1.179). Catalysed by 3-oxoacyl-[acyl-carrier-protein] synthase II: fabF, PET44_31915, PET44_35155.
* 3-Oxotetradecanoyl-[acp] <=> (3R)-3-Hydroxytetradecanoyl-[acyl-carrier protein]. (3R)-3-Hydroxytetradecanoyl-[acyl-carrier protein] + NADP+ <=> 3-Oxotetradecanoyl-[acp] + NADPH + H+ (R04566, EC 1.1.1.100). Catalysed by 3-oxoacyl-[acyl-carrier protein] reductase: fabG, PET44_08165, PET44_08905, PET44_24075, PET44_28395, PET44_32800.
* trans-Tetradec-2-enoyl-[acp] <=> Tetradecanoyl-[acp]. Tetradecanoyl-[acp] + NAD+ <=> trans-Tetradec-2-enoyl-[acp] + NADH + H+ (R04966, EC 1.3.1.9). Catalysed by enoyl-[acyl-carrier protein] reductase / trans-2-enoyl-CoA reductase (NAD+): fabV.
* Tetradecanoyl-[acp] + Malonyl-[acyl-carrier protein] <=> 3-Oxohexadecanoyl-[acp]. Tetradecanoyl-[acp] + Malonyl-[acyl-carrier protein] <=> 3-Oxohexadecanoyl-[acp] + CO2 + Acyl-carrier protein (R04968, EC 2.3.1.179). Catalysed by 3-oxoacyl-[acyl-carrier-protein] synthase II: fabF, PET44_31915, PET44_35155.
* 3-Oxohexadecanoyl-[acp] <=> (3R)-3-Hydroxypalmitoyl-[acyl-carrier protein]. (3R)-3-Hydroxypalmitoyl-[acyl-carrier protein] + NADP+ <=> 3-Oxohexadecanoyl-[acp] + NADPH + H+ (R04543, EC 1.1.1.100). Catalysed by 3-oxoacyl-[acyl-carrier protein] reductase: fabG, PET44_08165, PET44_08905, PET44_24075, PET44_28395, PET44_32800.
* trans-Hexadec-2-enoyl-[acp] <=> Hexadecanoyl-[acp]. Hexadecanoyl-[acp] + NAD+ <=> trans-Hexadec-2-enoyl-[acp] + NADH + H+ (R04969, EC 1.3.1.9). Catalysed by enoyl-[acyl-carrier protein] reductase / trans-2-enoyl-CoA reductase (NAD+): fabV.
* 3-Oxopropanoate <=> 3-Hydroxypropanoate. 3-Hydroxypropanoate + NADP+ <=> 3-Oxopropanoate + NADPH + H+ (R09289, EC 1.1.1.-). Catalysed by 3-hydroxypropanoate dehydrogenase: PET44_20920.
* 3-Hydroxypropionyl-CoA <=> Propenoyl-CoA. 3-Hydroxypropionyl-CoA <=> Propenoyl-CoA + H2O (R03045, EC 4.2.1.17). Catalysed by enoyl-CoA hydratase: PET44_22760, PET44_27785; 3-hydroxyacyl-CoA dehydrogenase / enoyl-CoA hydratase / 3-hydroxybutyryl-CoA epimerase: PET44_26535.
* Malonyl-CoA <=> 3,5,7,9,11,13,15-Heptaoxo-hexadecanoyl-[acp]. 8 Malonyl-CoA + Acyl-carrier protein <=> 3,5,7,9,11,13,15-Heptaoxo-hexadecanoyl-[acp] + 8 CO2 + 8 CoA (R09258, EC 2.3.1.-). Catalysed by minimal PKS chain-length factor (CLF/KS beta): PET44_33780.
* 3,5,7,9,11,13,15-Heptaoxo-hexadecanoyl-[acp] <=> 7,9,12-Octaketide intermediate 1 (R09259). Catalysed by minimal PKS chain-length factor (CLF/KS beta): PET44_33780.
* 7,9,12-Octaketide intermediate 3 <=> Octaketide bicyclic intermediate. 7,9,12-Octaketide intermediate 3 <=> Octaketide bicyclic intermediate + H2O (R09305, EC 4.-.-.-). Catalysed by cyclase: PET44_07370.
* Malonamoyl-[acyl-carrier protein] + Malonyl-CoA <=> 18-Carbamoyl-3,5,7,9,11,13,15,17-octaoxooctadecanoyl-[acp]. Malonamoyl-[acyl-carrier protein] + 8 Malonyl-CoA <=> 18-Carbamoyl-3,5,7,9,11,13,15,17-octaoxooctadecanoyl-[acp] + 8 CO2 + 8 CoA (R11516, EC 2.3.1.260). Catalysed by minimal PKS chain-length factor (CLF/KS beta): PET44_33780.
* Malonyl-CoA <=> 3,5,7,9,11,13,15,17,19-Nonaoxo-eicosanoyl-[acp]. 10 Malonyl-CoA + Acyl-carrier protein <=> 3,5,7,9,11,13,15,17,19-Nonaoxo-eicosanoyl-[acp] + 10 CO2 + 10 CoA (R06643, EC 2.3.1.235, 2.3.1.-). Catalysed by minimal PKS chain-length factor (CLF/KS beta): PET44_33780.
* Long-chain trans-2-enoyl-[acyl-carrier protein] => Long-chain acyl-[acyl-carrier protein]. Long-chain acyl-[acyl-carrier protein] + NAD+ <=> Long-chain trans-2-enoyl-[acyl-carrier protein] + NADH + H+ (R13261, EC 1.3.1.118). Catalysed by meromycolic acid enoyl-[acyl-carrier protein] reductase: fabI (PET44_08050).
* Very-long-chain trans-2-enoyl-[acyl-carrier protein] => Very-long-chain acyl-[acyl-carrier protein]. Very-long-chain acyl-[acyl-carrier protein] + NAD+ <=> Very-long-chain trans-2-enoyl-[acyl-carrier protein] + NADH + H+ (R13265, EC 1.3.1.118). Catalysed by meromycolic acid enoyl-[acyl-carrier protein] reductase: fabI.
* Ultra-long-chain mono-unsaturated trans-2-enoyl-[acyl-carrier protein] <=> Ultra-long-chain mono-unsaturated acyl-[acyl-carrier protein]. Ultra-long-chain mono-unsaturated acyl-[acyl-carrier protein] + NAD+ <=> Ultra-long-chain mono-unsaturated trans-2-enoyl-[acyl-carrier protein] + NADH + H+ (R13269, EC 1.3.1.118). Catalysed by meromycolic acid enoyl-[acyl-carrier protein] reductase: fabI.
* Ultra-long-chain di-unsaturated trans-2-enoyl-[acyl-carrier protein] <=> Ultra-long-chain di-unsaturated acyl-[acyl-carrier protein]. Ultra-long-chain di-unsaturated acyl-[acyl-carrier protein] + NAD+ <=> Ultra-long-chain di-unsaturated trans-2-enoyl-[acyl-carrier protein] + NADH + H+ (R13273, EC 1.3.1.118). Catalysed by meromycolic acid enoyl-[acyl-carrier protein] reductase: fabI.
* 2-Hydroxymuconate <=> gamma-Oxalocrotonate (R03966, EC 5.3.2.6). Catalysed by 4-oxalocrotonate tautomerase: PET44_01290, PET44_35230.
* 4-Hydroxy-2-oxopentanoate <=> Pyruvate + Acetaldehyde. Acetaldehyde + Pyruvate <=> 4-Hydroxy-2-oxopentanoate (R00750, EC 4.1.3.39). Catalysed by 4-hydroxy 2-oxovalerate aldolase: dmpG (PET44_13720).
* Acetaldehyde <=> Acetyl-CoA. Acetaldehyde + CoA + NAD+ <=> Acetyl-CoA + NADH + H+ (R00228, EC 1.2.1.10). Catalysed by acetaldehyde dehydrogenase: PET44_13725.
* 2-Hydroxy-5-methyl-cis,cis-muconate <=> 2-Oxo-5-methyl-cis-muconate (R05389, EC 5.3.2.6). Catalysed by 4-oxalocrotonate tautomerase: PET44_01290, PET44_35230.
* OPC8-CoA <=> trans-2-Enoyl-OPC8-CoA. OPC8-CoA + FAD <=> trans-2-Enoyl-OPC8-CoA + FADH2 (R07888, EC 1.3.3.6). Catalysed by acyl-CoA oxidase: PET44_02040.
* 3-Oxo-OPC8-CoA <=> OPC6-CoA. OPC6-CoA + Acetyl-CoA <=> CoA + 3-Oxo-OPC8-CoA (R07891, EC 2.3.1.16). Catalysed by acetyl-CoA acyltransferase: PET44_10315, PET44_25035.
* OPC6-CoA <=> trans-2-Enoyl-OPC6-CoA. OPC6-CoA + FAD <=> trans-2-Enoyl-OPC6-CoA + FADH2 (R07892, EC 1.3.3.6). Catalysed by acyl-CoA oxidase: PET44_02040.
* 3-Oxo-OPC6-CoA <=> OPC4-CoA. OPC4-CoA + Acetyl-CoA <=> CoA + 3-Oxo-OPC6-CoA (R07895, EC 2.3.1.16). Catalysed by acetyl-CoA acyltransferase: PET44_10315, PET44_25035.
* OPC4-CoA <=> trans-2-Enoyl-OPC4-CoA. OPC4-CoA + FAD <=> trans-2-Enoyl-OPC4-CoA + FADH2 (R07896, EC 1.3.3.6). Catalysed by acyl-CoA oxidase: PET44_02040.
* 3-Oxo-OPC4-CoA <=> (+)-7-Isojasmonic acid CoA. (+)-7-Isojasmonic acid CoA + Acetyl-CoA <=> CoA + 3-Oxo-OPC4-CoA (R07899, EC 2.3.1.16). Catalysed by acetyl-CoA acyltransferase: PET44_10315, PET44_25035.
* (2S)-Ethylmalonyl-CoA <=> (2R)-Ethylmalonyl-CoA (R09979, EC 5.1.99.1). Catalysed by methylmalonyl-CoA/ethylmalonyl-CoA epimerase: mce.
* (2R)-Ethylmalonyl-CoA <=> (2S)-Methylsuccinyl-CoA (R09292, EC 5.4.99.63). Catalysed by ethylmalonyl-CoA mutase: PET44_26100.
* 2-Oxoglutarate <=> L-Glutamate. L-Glutamate + NADP+ + H2O <=> 2-Oxoglutarate + Ammonia + NADPH + H+ (R00248, EC 1.4.1.13, 1.4.1.4). Catalysed by glutamate dehydrogenase (NADP+): gdhA (PET44_34020); glutamate synthase (NADPH) large chain: gltB (PET44_08995); glutamate synthase (NADPH) small chain: PET44_08990, PET44_14020.
* D-Erythrose 4-phosphate + Glycerone phosphate <=> Sedoheptulose 1,7-bisphosphate. Sedoheptulose 1,7-bisphosphate <=> Glycerone phosphate + D-Erythrose 4-phosphate (R01829, EC 4.1.2.13). Catalysed by fructose-bisphosphate aldolase, class II: PET44_04625, fbaA.
* S-Adenosylmethioninamine <=> 5'-Methylthioadenosine. S-Adenosylmethioninamine + Putrescine <=> 5'-Methylthioadenosine + Spermidine (R01920, EC 2.5.1.16). Catalysed by spermidine synthase: PET44_17430.
* 5'-Methylthioadenosine <=> S-Methyl-5-thio-D-ribose 1-phosphate. 5'-Methylthioadenosine + Orthophosphate <=> Adenine + S-Methyl-5-thio-D-ribose 1-phosphate (R01402, EC 2.4.2.28). Catalysed by 5'-methylthioadenosine phosphorylase: PET44_13815; purine-nucleoside/S-methyl-5'-thioadenosine phosphorylase / adenosine deaminase: pgeF.
* Cobalt-sirohydrochlorin <=> Cobalt-factor III. Cobalt-sirohydrochlorin + S-Adenosyl-L-methionine <=> Cobalt-factor III + S-Adenosyl-L-homocysteine (R05808, EC 2.1.1.151). Catalysed by precorrin-2 C20-methyltransferase / precorrin-3B C17-methyltransferase: PET44_25510.
* Cobalt-precorrin 4 <=> Cobalt-precorrin 5A. Cobalt-precorrin 4 + S-Adenosyl-L-methionine <=> Cobalt-precorrin 5A + S-Adenosyl-L-homocysteine (R05810, EC 2.1.1.271). Catalysed by precorrin-4/cobalt-precorrin-4 C11-methyltransferase: cobM.
* Cobalt-precorrin 6 <=> Cobalt-dihydro-precorrin 6. Cobalt-precorrin 6 + NADH + H+ <=> Cobalt-dihydro-precorrin 6 + NAD+ (R05812, EC 1.3.1.106). Catalysed by precorrin-6A/cobalt-precorrin-6A reductase: PET44_25515.
* Cobalt-dihydro-precorrin 6 <=> Cobalt-precorrin 7. Cobalt-dihydro-precorrin 6 + S-Adenosyl-L-methionine <=> Cobalt-precorrin 7 + S-Adenosyl-L-homocysteine + CO2 (R07774, EC 2.1.1.196). Catalysed by precorrin-6B C5,15-methyltransferase / cobalt-precorrin-6B C5,C15-methyltransferase: cbiE.
* Cobalt-precorrin 7 <=> Cobalt-precorrin 8. Cobalt-precorrin 7 + S-Adenosyl-L-methionine <=> Cobalt-precorrin 8 + S-Adenosyl-L-homocysteine (R07775, EC 2.1.1.289). Catalysed by precorrin-6B C5,15-methyltransferase / cobalt-precorrin-6B C5,C15-methyltransferase: cbiE.
* Cobalt-precorrin 8 <=> Cobyrinate (R05814, EC 5.4.99.60). Catalysed by precorrin-8X/cobalt-precorrin-8 methylmutase: PET44_25505.
* Cobyrinate <=> Cob(II)yrinate a,c diamide. Cobyrinate + 2 L-Glutamine + 2 ATP + 2 H2O <=> Cob(II)yrinate a,c diamide + 2 L-Glutamate + 2 ADP + 2 Orthophosphate (R05815, EC 6.3.5.11). Catalysed by cobyrinic acid a,c-diamide synthase: PET44_08265.
* Geranylgeranyl diphosphate <=> Prephytoene diphosphate. 2 Geranylgeranyl diphosphate <=> Diphosphate + Prephytoene diphosphate (R02065, EC 2.5.1.32). Catalysed by 15-cis-phytoene synthase: hpnD (PET44_26695).
* Prephytoene diphosphate <=> 15-cis-Phytoene. Prephytoene diphosphate <=> Diphosphate + 15-cis-Phytoene (R04218, EC 2.5.1.32). Catalysed by 15-cis-phytoene synthase: hpnD.
* trans-Anhydromevalonate 5-phosphate <=> Isopentenyl phosphate. trans-Anhydromevalonate 5-phosphate <=> Isopentenyl phosphate + CO2 (R12895, EC 4.1.1.126). Catalysed by flavin prenyltransferase: PET44_18825.
* Chorismate <=> 2-Amino-2-deoxyisochorismate. 2-Amino-2-deoxyisochorismate + L-Glutamate <=> Chorismate + L-Glutamine (R08956, EC 2.6.1.86). Catalysed by 2-amino-4-deoxychorismate synthase: PET44_09465, PET44_17170.
* 2-Amino-2-deoxyisochorismate <=> (5S,6S)-6-Amino-5-hydroxycyclohexa-1,3-diene-1-carboxylate. 2-Amino-2-deoxyisochorismate + H2O <=> (5S,6S)-6-Amino-5-hydroxycyclohexa-1,3-diene-1-carboxylate + Pyruvate (R11463, EC 3.3.2.15). Catalysed by trans-2,3-dihydro-3-hydroxyanthranilic acid synthase: PET44_17175.
* Dolichyl phosphate D-mannose + [Protein]-L-serine <=> (Man)1 (Ser/Thr)1. Dolichyl phosphate D-mannose + [Protein]-L-serine <=> Dolichyl phosphate + G13027 (R07620, EC 2.4.1.109). Catalysed by dolichyl-phosphate-mannose-protein mannosyltransferase: PET44_13620.
* L-Lysine <=> D-Lysine (R00460, EC 5.1.1.10). Catalysed by amino-acid racemase: PET44_02800.
* D-Glycerate <=> 2-Phospho-D-glycerate. D-Glycerate + ATP <=> 2-Phospho-D-glycerate + ADP (R08572, EC 2.7.1.165). Catalysed by glycerate 2-kinase: PET44_26070.
* Pretetramid <=> 6-Methylpretetramide. S-Adenosyl-L-methionine + Pretetramid <=> S-Adenosyl-L-homocysteine + 6-Methylpretetramide (R09189, EC 2.1.1.-). Catalysed by C-methyltransferase: PET44_27275.
* 2-Phosphoglycolate <=> Glycolate. 2-Phosphoglycolate + H2O <=> Glycolate + Orthophosphate (R01334, EC 3.1.3.18). Catalysed by phosphoglycolate phosphatase: PET44_14820.
* Glycolate + Oxygen <=> Glyoxylate + Hydrogen peroxide (R00475, EC 1.1.3.15). Catalysed by glycolate dehydrogenase FAD-linked subunit: PET44_12565.
* Malonyl-[acp] methyl ester <=> 3-Ketoglutaryl-[acp] methyl ester. Malonyl-[acp] methyl ester + Malonyl-[acyl-carrier protein] <=> 3-Ketoglutaryl-[acp] methyl ester + CO2 + Acyl-carrier protein (R10115, EC 2.3.1.179). Catalysed by 3-oxoacyl-[acyl-carrier-protein] synthase II: fabF, PET44_31915, PET44_35155.
* 3-Ketoglutaryl-[acp] methyl ester <=> 3-Hydroxyglutaryl-[acp] methyl ester. 3-Ketoglutaryl-[acp] methyl ester + NADPH + H+ <=> 3-Hydroxyglutaryl-[acp] methyl ester + NADP+ (R10116, EC 1.1.1.100). Catalysed by 3-oxoacyl-[acyl-carrier protein] reductase: fabG, PET44_08165, PET44_08905, PET44_24075, PET44_28395, PET44_32800.
* Glutaryl-[acp] methyl ester <=> 3-Ketopimeloyl-[acp] methyl ester. Glutaryl-[acp] methyl ester + Malonyl-[acyl-carrier protein] <=> 3-Ketopimeloyl-[acp] methyl ester + CO2 + Acyl-carrier protein (R10119, EC 2.3.1.179). Catalysed by 3-oxoacyl-[acyl-carrier-protein] synthase II: fabF, PET44_31915, PET44_35155.
* 3-Ketopimeloyl-[acp] methyl ester <=> 3-Hydroxypimeloyl-[acp] methyl ester. 3-Ketopimeloyl-[acp] methyl ester + NADPH + H+ <=> 3-Hydroxypimeloyl-[acp] methyl ester + NADP+ (R10120, EC 1.1.1.100). Catalysed by 3-oxoacyl-[acyl-carrier protein] reductase: fabG, PET44_08165, PET44_08905, PET44_24075, PET44_28395, PET44_32800.
* alpha-D-Sedoheptulopyranose 7-phosphate <=> 2-epi-5-epi-Valiolone. alpha-D-Sedoheptulopyranose 7-phosphate <=> 2-epi-5-epi-Valiolone + Orthophosphate (R10937, EC 4.2.3.152). Catalysed by 2-epi-5-epi-valiolone synthase: PET44_31000.
* Demethylmenaquinol <=> Menaquinol. Demethylmenaquinol + S-Adenosyl-L-methionine <=> Menaquinol + S-Adenosyl-L-homocysteine (R09736, EC 2.1.1.163). Catalysed by demethylmenaquinone methyltransferase / 2-methoxy-6-polyprenyl-1,4-benzoquinol methylase: PET44_18940.
* Chorismate <=> 4-Hydroxybenzoate. 4-Hydroxybenzoate + Pyruvate <=> Chorismate (R01302, EC 4.1.3.40). Catalysed by chorismate lyase / 3-hydroxybenzoate synthase: PET44_35085.
* 4-Hydroxybenzoate + all-trans-Polyprenyl diphosphate <=> 4-Hydroxy-3-polyprenylbenzoate. all-trans-Polyprenyl diphosphate + 4-Hydroxybenzoate <=> 4-Hydroxy-3-polyprenylbenzoate + Diphosphate (R05000, EC 2.5.1.39). Catalysed by 4-hydroxybenzoate polyprenyltransferase: PET44_18810.
* 4-Hydroxy-3-polyprenylbenzoate <=> 2-Polyprenylphenol. 2-Polyprenylphenol + CO2 <=> 4-Hydroxy-3-polyprenylbenzoate (R04985, EC 4.1.1.98). Catalysed by 4-hydroxy-3-polyprenylbenzoate decarboxylase: PET44_18800; flavin prenyltransferase: PET44_18825.
* 2-Methoxy-6-all-trans-polyprenyl-1,4-benzoquinol <=> 5-Methoxy-2-methyl-3-(all-trans-polyprenyl)benzene-1,4-diol. S-Adenosyl-L-methionine + 2-Methoxy-6-all-trans-polyprenyl-1,4-benzoquinol <=> S-Adenosyl-L-homocysteine + 5-Methoxy-2-methyl-3-(all-trans-polyprenyl)benzene-1,4-diol (R09737, EC 2.1.1.201). Catalysed by demethylmenaquinone methyltransferase / 2-methoxy-6-polyprenyl-1,4-benzoquinol methylase: PET44_18940.
* UDP-glucose <=> UDP-glucuronate. UDP-glucose + H2O + 2 NAD+ <=> UDP-glucuronate + 2 NADH + 2 H+ (R00286, EC 1.1.1.22). Catalysed by UDPglucose 6-dehydrogenase: PET44_13185.
* D-Xylulose <=> D-Xylulose 5-phosphate. ATP + D-Xylulose <=> ADP + D-Xylulose 5-phosphate (R01639, EC 2.7.1.17). Catalysed by xylulokinase: PET44_10915.
* trans-Cinnamate <=> cis-3-(3-Carboxyethenyl)-3,5-cyclohexadiene-1,2-diol. trans-Cinnamate + Oxygen + NADH + H+ <=> cis-3-(3-Carboxyethenyl)-3,5-cyclohexadiene-1,2-diol + NAD+ (R06783, EC 1.14.12.19). Catalysed by 3-phenylpropionate/trans-cinnamate dioxygenase ferredoxin reductase component: PET44_02925, PET44_09410, PET44_10950, PET44_31290; 3-phenylpropionate/trans-cinnamate dioxygenase ferredoxin component: PET44_08430.
* trans-3-Hydroxycinnamate <=> trans-2,3-Dihydroxycinnamate. trans-3-Hydroxycinnamate + Oxygen + NADH + H+ <=> trans-2,3-Dihydroxycinnamate + H2O + NAD+ (R06787, EC 1.14.13.127). Catalysed by 3-(3-hydroxy-phenyl)propionate hydroxylase: PET44_24150, PET44_33885, PET44_33930.
* p-Tolualdehyde <=> Toluate. p-Tolualdehyde + NADP+ + H2O <=> Toluate + NADPH + H+ (R05289, EC 1.2.1.28). Catalysed by benzaldehyde dehydrogenase (NAD): PET44_28155.
* 2-Methylbenzaldehyde <=> o-Toluate. 2-Methylbenzaldehyde + NADP+ + H2O <=> o-Toluate + NADPH + H+ (R05663, EC 1.2.1.28). Catalysed by benzaldehyde dehydrogenase (NAD): PET44_28155.
* 3-Methylbenzaldehyde <=> m-Methylbenzoate. 3-Methylbenzaldehyde + NADP+ + H2O <=> m-Methylbenzoate + NADPH + H+ (R05664, EC 1.2.1.28). Catalysed by benzaldehyde dehydrogenase (NAD): PET44_28155.
* Isopenicillin N <=> Penicillin N (R04147, EC 5.1.1.17). Catalysed by isopenicillin-N epimerase: PET44_05500.
* Oxaloacetate <=> L-Aspartate. L-Aspartate + 2-Oxoglutarate <=> Oxaloacetate + L-Glutamate (R00355, EC 2.6.1.1). Catalysed by aspartate aminotransferase: PET44_19310; aspartate aminotransferase: PET44_27320.
* Pyruvate <=> L-Alanine. L-Alanine + 2-Oxoglutarate <=> Pyruvate + L-Glutamate (R00258, EC 2.6.1.2). Catalysed by alanine-synthesizing transaminase: PET44_20570.
* Methylmalonyl-CoA + Malonyl-CoA <=> Tylactone. 5 Methylmalonyl-CoA + 2 Malonyl-CoA + (2S)-Ethylmalonyl-CoA + 7 NADPH + 7 H+ <=> 8 CoA + Tylactone + 8 CO2 + 3 H2O + 7 NADP+ (R06448). Catalysed by tylactone synthase 3: PET44_28370; tylactone synthase 4: PET44_28375.
* (6Z,9Z,12Z,15Z,18Z,21Z)-Tetracosahexaenoyl-CoA => (2E,6Z,9Z,12Z,15Z,18Z,21Z)-Tetracosaheptaenoyl-CoA. (6Z,9Z,12Z,15Z,18Z,21Z)-Tetracosahexaenoyl-CoA + Oxygen <=> (2E,6Z,9Z,12Z,15Z,18Z,21Z)-Tetracosaheptaenoyl-CoA + Hydrogen peroxide (R07934, EC 1.3.3.6). Catalysed by acyl-CoA oxidase: PET44_02040.
* (6Z,9Z,12Z,15Z,18Z)-Tetracosapentaenoyl-CoA => (2E,6Z,9Z,12Z,15Z,18Z)-Tetracosahexaenoyl-CoA. (6Z,9Z,12Z,15Z,18Z)-Tetracosapentaenoyl-CoA + Oxygen <=> (2E,6Z,9Z,12Z,15Z,18Z)-Tetracosahexaenoyl-CoA + Hydrogen peroxide (R07950, EC 1.3.3.6). Catalysed by acyl-CoA oxidase: PET44_02040.
* Anthraniloyl-CoA <=> 2-Methylquinolin-4-ol. Anthraniloyl-CoA + 2 Malonyl-CoA <=> 2-Methylquinolin-4-ol + 3 CO2 + 3 CoA (R12049, EC 2.3.1.-). Catalysed by acyl carrier protein: PET44_01215, PET44_05315, PET44_10760.
* Indoleglycerol phosphate <=> Indole. Indoleglycerol phosphate <=> Indole + D-Glyceraldehyde 3-phosphate (R02340, EC 4.2.1.20). Catalysed by tryptophan synthase alpha chain: trpA; tryptophan synthase beta chain: trpB.
* Malonyl-CoA + Methylmalonyl-CoA <=> Protomycinolide IV. 3 Malonyl-CoA + 5 Methylmalonyl-CoA + 7 NADPH + 7 H+ <=> Protomycinolide IV + 8 CoA + 8 CO2 + 4 H2O + 7 NADP+ (R12660). Catalysed by protomycinolide IV synthase 1: PET44_28360; protomycinolide IV synthase 2: PET44_28365.
* Protomycinolide IV <=> Mycinamicin VIII. dTDP-D-desosamine + Protomycinolide IV <=> Mycinamicin VIII + dTDP (R10876, EC 2.4.1.-). Catalysed by protomycinolide IV desosaminyltransferase: PET44_28390.
* Mycinamicin VIII <=> Mycinamicin VII. Mycinamicin VIII + NADPH + Oxygen + H+ <=> Mycinamicin VII + NADP+ + H2O (R10875, EC 1.14.13.-). Catalysed by mycinamicin VIII C21 methyl hydroxylase: PET44_28330.
* Acetate <=> Acetyl-CoA. ATP + Acetate + CoA <=> AMP + Diphosphate + Acetyl-CoA (R00235, EC 6.2.1.1). Catalysed by acetyl-CoA synthetase: acs (PET44_17805), PET44_25625.
* D-Glucose 1-phosphate <=> UDP-glucose. UTP + D-Glucose 1-phosphate <=> Diphosphate + UDP-glucose (R00289, EC 2.7.7.9). Catalysed by UTP--glucose-1-phosphate uridylyltransferase: galU (PET44_13785).
* L-Gulonate <=> L-Gulono-1,4-lactone. L-Gulono-1,4-lactone + H2O <=> L-Gulonate (R02933, EC 3.1.1.17). Catalysed by gluconolactonase: PET44_02075.
* 5,10-Methylenetetrahydrofolate <=> 5-Methyltetrahydrofolate. 5-Methyltetrahydrofolate + NAD+ <=> 5,10-Methylenetetrahydrofolate + NADH + H+ (R07168, EC 1.5.1.54). Catalysed by methylenetetrahydrofolate reductase (NADH): metF (PET44_09395), metF (PET44_33770).
* 2-Oxo-3-hydroxy-4-phosphobutanoate <=> O-Phospho-4-hydroxy-L-threonine. O-Phospho-4-hydroxy-L-threonine + 2-Oxoglutarate <=> 2-Oxo-3-hydroxy-4-phosphobutanoate + L-Glutamate (R05085, EC 2.6.1.52). Catalysed by phosphoserine aminotransferase: serC.

Name of this pathway: Metabolic pathways - Streptomyces goshikiensis
KEGG pathway sgk01100
